# Cardiolipin Biosynthesis CL(14:0/i-14:0/i-22:0/i-22:0) (SMP0203296)

Organism: Homo sapiens
Category: Metabolic

## Description
Cardiolipin (CL) is an important component of the inner mitochondrial membrane where it constitutes about 20% of the total lipid composition. It is essential for the optimal function of numerous enzymes that are involved in mitochondrial energy metabolism (Wikipedia). Cardiolipin biosynthesis occurs mainly in the mitochondria, but there also exists an alternative synthesis route for CDP-diacylglycerol that takes place in the endoplasmic reticulum. This second route may supplement this pathway. All membrane-localized enzymes are coloured dark green in the image. First, dihydroxyacetone phosphate (or glycerone phosphate) from glycolysis is used by the cytosolic enzyme glycerol-3-phosphate dehydrogenase [NAD(+)] to synthesize sn-glycerol 3-phosphate. Second, the mitochondrial outer membrane enzyme glycerol-3-phosphate acyltransferase esterifies an acyl-group to the sn-1 position of sn-glycerol 3-phosphate to form 1-acyl-sn-glycerol 3-phosphate (lysophosphatidic acid or LPA). Third, the enzyme 1-acyl-sn-glycerol-3-phosphate acyltransferase converts LPA into phosphatidic acid (PA or 1,2-diacyl-sn-glycerol 3-phosphate) by esterifying an acyl-group to the sn-2 position of the glycerol backbone. PA is then transferred to the inner mitochondrial membrane to continue cardiolipin synthesis. Fourth, magnesium-dependent phosphatidate cytidylyltransferase catalyzes the conversion of PA into CDP-diacylglycerol. Fifth, CDP-diacylglycerol--glycerol-3-phosphate 3-phosphatidyltransferase synthesizes phosphatidylglycerophosphate (PGP). Sixth, phosphatidylglycerophosphatase and protein-tyrosine phosphatase dephosphorylates PGP to form phosphatidylglycerol (PG). Last, cardiolipin synthase catalyzes the synthesis of cardiolipin by transferring a phosphatidyl group from a second CDP-diacylglycerol to PG. It requires a divalent metal cation cofactor.

## Reactions among these elements
1. Dihydroxyacetone phosphate + NADH => Glycerol 3-phosphate + NAD; enzyme: Glycerol-3-phosphate dehydrogenase [NAD(+)], cytoplasmic (GPD1)
2. Tetradecanoyl-CoA  + Glycerol 3-phosphate => Coenzyme A + LysoPA(14:0/0:0); enzyme: Glycerol-3-phosphate acyltransferase (GPAM), glycerol-3-phosphate acyltransferase

## Proteins
Glycerol-3-phosphate dehydrogenase [NAD(+)], cytoplasmic (GPD1, P21695); 1-Acyl-sn-glycerol-3-phosphate acyltransferase epsilon (AGPAT5, Q9NUQ2); Phosphatidate cytidylyltransferase 2 (CDS2, O95674); CDP-diacylglycerol--glycerol-3-phosphate 3-phosphatidyltransferase, mitochondrial (PGS1, Q32NB8); Phosphatidylglycerophosphatase and protein-tyrosine phosphatase 1 (PTPMT1, Q8WUK0); Cardiolipin synthase (CRLS1, Q9UJA2); Glycerol-3-phosphate acyltransferase

## Genes in the diagram
GPAM

## Metabolites
CDP-DG(i-22:0/i-22:0); Coenzyme A; Cytidine monophosphate; Cytidine triphosphate; Dihydroxyacetone phosphate; Glycerol 3-phosphate; Hydrogen Ion; Isotetradecanoyl-CoA; LysoPA(14:0/0:0); NAD; NADH; PG(16:0/16:0); Phosphate; Pyrophosphate; Tetradecanoyl-CoA ; Water

## References
PMID 16678169, PMID 21173190, PMID 22409430, PMID 18238778, PMID 16460752, PMID 24549054, PMID 7772607, PMID 14702039, PMID 17974005